A KEGG organism pathway
Organism: Limnohabitans sp. TEGF004 (Prokaryotes > Bacteria > Betaproteobacteria > Limnohabitans)
Projected from a reference pathway through KEGG orthologs, so not all of it need apply to this organism.
Only part of this genome's gene assignments is listed here.

## Reaction sequence 1 (genes listed for only part of it)
Step 1: Acetyl-[acyl-carrier protein] + Malonyl-[acyl-carrier protein] => Acetoacetyl-[acp]. Acetyl-[acyl-carrier protein] + Malonyl-[acyl-carrier protein] <=> Acetoacetyl-[acp] + CO2 + Acyl-carrier protein (R04355, EC 2.3.1.179). Catalysed by 3-oxoacyl-[acyl-carrier-protein] synthase II: fabF (LTEGF4_20110).
Step 2: Acetoacetyl-[acp] <=> (3R)-3-Hydroxybutanoyl-[acyl-carrier protein]. (3R)-3-Hydroxybutanoyl-[acyl-carrier protein] + NADP+ <=> Acetoacetyl-[acp] + NADPH + H+ (R04533, EC 1.1.1.100). Catalysed by 3-oxoacyl-[acyl-carrier protein] reductase: LTEGF4_17380.
Step 3: (3R)-3-Hydroxybutanoyl-[acyl-carrier protein] <=> But-2-enoyl-[acyl-carrier protein]. Reaction R04428.
Step 4: But-2-enoyl-[acyl-carrier protein] <=> Butyryl-[acp]. Butyryl-[acp] + NAD+ <=> But-2-enoyl-[acyl-carrier protein] + NADH + H+ (R04429, EC 1.3.1.9). Catalysed by enoyl-[acyl-carrier protein] reductase I: fabI_1 (LTEGF4_04830), fabI_2 (LTEGF4_13350). Alternatively: Butyryl-[acp] + NADP+ <=> But-2-enoyl-[acyl-carrier protein] + NADPH + H+ (R04430, EC 1.3.1.10). Catalysed by enoyl-[acyl-carrier protein] reductase I: fabI_1, fabI_2.
Step 5: Butyryl-[acp] + Malonyl-[acyl-carrier protein] => 3-Oxohexanoyl-[acp]. Butyryl-[acp] + Malonyl-[acyl-carrier protein] <=> 3-Oxohexanoyl-[acp] + CO2 + Acyl-carrier protein (R04952, EC 2.3.1.179). Catalysed by 3-oxoacyl-[acyl-carrier-protein] synthase II: fabF.
Step 6: 3-Oxohexanoyl-[acp] <=> (3R)-3-Hydroxyhexanoyl-[acyl-carrier protein]. (3R)-3-Hydroxyhexanoyl-[acyl-carrier protein] + NADP+ <=> 3-Oxohexanoyl-[acp] + NADPH + H+ (R04953, EC 1.1.1.100). Catalysed by 3-oxoacyl-[acyl-carrier protein] reductase: LTEGF4_17380.
Step 7: (3R)-3-Hydroxyhexanoyl-[acyl-carrier protein] <=> trans-Hex-2-enoyl-[acp]. Reaction R04954.
Step 8: trans-Hex-2-enoyl-[acp] <=> Hexanoyl-[acp]. Hexanoyl-[acp] + NAD+ <=> trans-Hex-2-enoyl-[acp] + NADH + H+ (R04955, EC 1.3.1.9). Catalysed by enoyl-[acyl-carrier protein] reductase I: fabI_1, fabI_2. Alternatively: Hexanoyl-[acp] + NADP+ <=> trans-Hex-2-enoyl-[acp] + NADPH + H+ (R04956, EC 1.3.1.10). Catalysed by enoyl-[acyl-carrier protein] reductase I: fabI_1, fabI_2.
Step 9: Hexanoyl-[acp] + Malonyl-[acyl-carrier protein] => 3-Oxooctanoyl-[acp]. Hexanoyl-[acp] + Malonyl-[acyl-carrier protein] <=> 3-Oxooctanoyl-[acp] + CO2 + Acyl-carrier protein (R04957, EC 2.3.1.179). Catalysed by 3-oxoacyl-[acyl-carrier-protein] synthase II: fabF.
Step 10: 3-Oxooctanoyl-[acp] <=> (3R)-3-Hydroxyoctanoyl-[acyl-carrier protein]. (3R)-3-Hydroxyoctanoyl-[acyl-carrier protein] + NADP+ <=> 3-Oxooctanoyl-[acp] + NADPH + H+ (R04536, EC 1.1.1.100). Catalysed by 3-oxoacyl-[acyl-carrier protein] reductase: LTEGF4_17380.
Step 11: (3R)-3-Hydroxyoctanoyl-[acyl-carrier protein] <=> trans-Oct-2-enoyl-[acp]. Reaction R04537.
Step 12: trans-Oct-2-enoyl-[acp] <=> Octanoyl-[acp]. Octanoyl-[acp] + NAD+ <=> trans-Oct-2-enoyl-[acp] + NADH + H+ (R04958, EC 1.3.1.9). Catalysed by enoyl-[acyl-carrier protein] reductase I: fabI_1, fabI_2. Alternatively: Octanoyl-[acp] + NADP+ <=> trans-Oct-2-enoyl-[acp] + NADPH + H+ (R04959, EC 1.3.1.10). Catalysed by enoyl-[acyl-carrier protein] reductase I: fabI_1, fabI_2.
Step 13: Octanoyl-[acp] + Malonyl-[acyl-carrier protein] => 3-Oxodecanoyl-[acp]. Octanoyl-[acp] + Malonyl-[acyl-carrier protein] <=> 3-Oxodecanoyl-[acp] + CO2 + Acyl-carrier protein (R04960, EC 2.3.1.179). Catalysed by 3-oxoacyl-[acyl-carrier-protein] synthase II: fabF.
Step 14: 3-Oxodecanoyl-[acp] <=> (3R)-3-Hydroxydecanoyl-[acyl-carrier protein]. (3R)-3-Hydroxydecanoyl-[acyl-carrier protein] + NADP+ <=> 3-Oxodecanoyl-[acp] + NADPH (R04534, EC 1.1.1.100). Catalysed by 3-oxoacyl-[acyl-carrier protein] reductase: LTEGF4_17380.
Step 15: (3R)-3-Hydroxydecanoyl-[acyl-carrier protein] <=> trans-Dec-2-enoyl-[acp]. Reaction R04535.
Step 16: trans-Dec-2-enoyl-[acp] <=> Decanoyl-[acp]. Decanoyl-[acp] + NAD+ <=> trans-Dec-2-enoyl-[acp] + NADH + H+ (R04961, EC 1.3.1.9). Catalysed by enoyl-[acyl-carrier protein] reductase I: fabI_1, fabI_2. Alternatively: Decanoyl-[acp] + NADP+ <=> trans-Dec-2-enoyl-[acp] + NADPH + H+ (R04962, EC 1.3.1.10). Catalysed by enoyl-[acyl-carrier protein] reductase I: fabI_1, fabI_2.
Step 17: Decanoyl-[acp] + Malonyl-[acyl-carrier protein] => 3-Oxododecanoyl-[acp]. Decanoyl-[acp] + Malonyl-[acyl-carrier protein] <=> 3-Oxododecanoyl-[acp] + CO2 + Acyl-carrier protein (R04963, EC 2.3.1.179). Catalysed by 3-oxoacyl-[acyl-carrier-protein] synthase II: fabF.
Step 18: 3-Oxododecanoyl-[acp] <=> (3R)-3-Hydroxydodecanoyl-[acyl-carrier protein]. (3R)-3-Hydroxydodecanoyl-[acyl-carrier protein] + NADP+ <=> 3-Oxododecanoyl-[acp] + NADPH + H+ (R04964, EC 1.1.1.100). Catalysed by 3-oxoacyl-[acyl-carrier protein] reductase: LTEGF4_17380.
Step 19: (3R)-3-Hydroxydodecanoyl-[acyl-carrier protein] <=> trans-Dodec-2-enoyl-[acp]. Reaction R04965.
Step 20: trans-Dodec-2-enoyl-[acp] <=> Dodecanoyl-[acyl-carrier protein]. Dodecanoyl-[acyl-carrier protein] + NAD+ <=> trans-Dodec-2-enoyl-[acp] + NADH + H+ (R04724, EC 1.3.1.9). Catalysed by enoyl-[acyl-carrier protein] reductase I: fabI_1, fabI_2. Alternatively: Dodecanoyl-[acyl-carrier protein] + NADP+ <=> trans-Dodec-2-enoyl-[acp] + NADPH + H+ (R04725, EC 1.3.1.10). Catalysed by enoyl-[acyl-carrier protein] reductase I: fabI_1, fabI_2.
Step 21: Dodecanoyl-[acyl-carrier protein] + Malonyl-[acyl-carrier protein] => 3-Oxotetradecanoyl-[acp]. Dodecanoyl-[acyl-carrier protein] + Malonyl-[acyl-carrier protein] <=> 3-Oxotetradecanoyl-[acp] + CO2 + Acyl-carrier protein (R04726, EC 2.3.1.179). Catalysed by 3-oxoacyl-[acyl-carrier-protein] synthase II: fabF.
Step 22: 3-Oxotetradecanoyl-[acp] <=> (3R)-3-Hydroxytetradecanoyl-[acyl-carrier protein]. (3R)-3-Hydroxytetradecanoyl-[acyl-carrier protein] + NADP+ <=> 3-Oxotetradecanoyl-[acp] + NADPH + H+ (R04566, EC 1.1.1.100). Catalysed by 3-oxoacyl-[acyl-carrier protein] reductase: LTEGF4_17380.
Step 23: (3R)-3-Hydroxytetradecanoyl-[acyl-carrier protein] <=> trans-Tetradec-2-enoyl-[acp]. Reaction R04568.
Step 24: trans-Tetradec-2-enoyl-[acp] <=> Tetradecanoyl-[acp]. Tetradecanoyl-[acp] + NAD+ <=> trans-Tetradec-2-enoyl-[acp] + NADH + H+ (R04966, EC 1.3.1.9). Catalysed by enoyl-[acyl-carrier protein] reductase I: fabI_1, fabI_2. Alternatively: Tetradecanoyl-[acp] + NADP+ <=> trans-Tetradec-2-enoyl-[acp] + NADPH + H+ (R04967, EC 1.3.1.10). Catalysed by enoyl-[acyl-carrier protein] reductase I: fabI_1, fabI_2.
Step 25: Tetradecanoyl-[acp] + Malonyl-[acyl-carrier protein] => 3-Oxohexadecanoyl-[acp]. Tetradecanoyl-[acp] + Malonyl-[acyl-carrier protein] <=> 3-Oxohexadecanoyl-[acp] + CO2 + Acyl-carrier protein (R04968, EC 2.3.1.179). Catalysed by 3-oxoacyl-[acyl-carrier-protein] synthase II: fabF.
Step 26: 3-Oxohexadecanoyl-[acp] <=> (3R)-3-Hydroxypalmitoyl-[acyl-carrier protein]. (3R)-3-Hydroxypalmitoyl-[acyl-carrier protein] + NADP+ <=> 3-Oxohexadecanoyl-[acp] + NADPH + H+ (R04543, EC 1.1.1.100). Catalysed by 3-oxoacyl-[acyl-carrier protein] reductase: LTEGF4_17380.
Step 27: (3R)-3-Hydroxypalmitoyl-[acyl-carrier protein] <=> trans-Hexadec-2-enoyl-[acp]. Reaction R04544.
Step 28: trans-Hexadec-2-enoyl-[acp] <=> Hexadecanoyl-[acp]. Hexadecanoyl-[acp] + NAD+ <=> trans-Hexadec-2-enoyl-[acp] + NADH + H+ (R04969, EC 1.3.1.9). Catalysed by enoyl-[acyl-carrier protein] reductase I: fabI_1, fabI_2. Alternatively: Hexadecanoyl-[acp] + NADP+ <=> trans-Hexadec-2-enoyl-[acp] + NADPH + H+ (R04970, EC 1.3.1.10). Catalysed by enoyl-[acyl-carrier protein] reductase I: fabI_1, fabI_2.

## Reaction sequence 2 (genes listed for only part of it)
Step 1: Acetyl-CoA <=> Malonyl-CoA. ATP + Acetyl-CoA + HCO3- <=> ADP + Orthophosphate + Malonyl-CoA (R00742, EC 6.4.1.2). Catalysed by acetyl-CoA carboxylase, biotin carboxylase subunit: accC (LTEGF4_03950); acetyl-CoA carboxylase carboxyl transferase subunit beta: accD (LTEGF4_05020); acetyl-CoA carboxylase biotin carboxyl carrier protein: accB (LTEGF4_03940).
Step 2: Malonyl-CoA => Malonyl-[acyl-carrier protein]. Malonyl-CoA + Acyl-carrier protein <=> CoA + Malonyl-[acyl-carrier protein] (R01626, EC 2.3.1.39). Catalysed by [acyl-carrier-protein] S-malonyltransferase: fabD-1 (LTEGF4_20140).
Step 3: From the substrate of step 1: Acetyl-CoA => Acetyl-[acyl-carrier protein]. Reaction R01624.
Step 4: Acetyl-[acyl-carrier protein] + Malonyl-[acyl-carrier protein] => Acetoacetyl-[acp]. Reaction R04355 (fabF), as in step 1 of reaction sequence 1.
Alternative to steps 3-4: Acetyl-CoA + Malonyl-[acyl-carrier protein] => Acetoacetyl-[acp]. Acetyl-CoA + Malonyl-[acyl-carrier protein] <=> Acetoacetyl-[acp] + CoA + CO2 (R10707, EC 2.3.1.180). Catalysed by 3-oxoacyl-[acyl-carrier-protein] synthase III: fabH (LTEGF4_20150).

## Further reactions
Hexadecanoic acid => Palmitoyl-CoA. ATP + Hexadecanoic acid + CoA <=> AMP + Palmitoyl-CoA + Diphosphate (R01280, EC 6.2.1.3). Catalysed by long-chain-fatty-acid---CoA ligase: LTEGF4_02210.
Acyl-[acyl-carrier protein] + Malonyl-[acyl-carrier protein] => 3-Oxoacyl-[acyl-carrier protein]. Acyl-[acyl-carrier protein] + Malonyl-[acyl-carrier protein] <=> 3-Oxoacyl-[acyl-carrier protein] + CO2 + Acyl-carrier protein (R02768, EC 2.3.1.179). Catalysed by 3-oxoacyl-[acyl-carrier-protein] synthase II: fabF.
3-Oxoacyl-[acyl-carrier protein] <=> (3R)-3-Hydroxyacyl-[acyl-carrier protein]. (3R)-3-Hydroxyacyl-[acyl-carrier protein] + NADP+ <=> 3-Oxoacyl-[acyl-carrier protein] + NADPH + H+ (R02767, EC 1.1.1.100). Catalysed by 3-oxoacyl-[acyl-carrier protein] reductase: LTEGF4_17380.
trans-2,3-Dehydroacyl-[acyl-carrier protein] <=> Acyl-[acyl-carrier protein]. Acyl-[acyl-carrier protein] + NAD+ <=> trans-2,3-Dehydroacyl-[acyl-carrier protein] + NADH + H+ (R01403, EC 1.3.1.9). Catalysed by enoyl-[acyl-carrier protein] reductase I: fabI_1, fabI_2.
trans-2,3-Dehydroacyl-[acyl-carrier protein] <=> Acyl-[acyl-carrier protein]. Acyl-[acyl-carrier protein] + NADP+ <=> trans-2,3-Dehydroacyl-[acyl-carrier protein] + NADPH + H+ (R01404, EC 1.3.1.10). Catalysed by enoyl-[acyl-carrier protein] reductase I: fabI_1, fabI_2.
Hexadecanoyl-[acp] + Malonyl-[acyl-carrier protein] => 3-Oxostearoyl-[acp]. Hexadecanoyl-[acp] + Malonyl-[acyl-carrier protein] <=> 3-Oxostearoyl-[acp] + Acyl-carrier protein + CO2 (R07762, EC 2.3.1.179). Catalysed by 3-oxoacyl-[acyl-carrier-protein] synthase II: fabF.
3-Oxostearoyl-[acp] <=> (3R)-3-Hydroxyoctadecanoyl-[acyl-carrier protein]. 3-Oxostearoyl-[acp] + NADPH + H+ <=> (3R)-3-Hydroxyoctadecanoyl-[acyl-carrier protein] + NADP+ (R07763, EC 1.1.1.100). Catalysed by 3-oxoacyl-[acyl-carrier protein] reductase: LTEGF4_17380.
(2E)-Octadecenoyl-[acp] <=> Octadecanoyl-[acyl-carrier protein]. (2E)-Octadecenoyl-[acp] + NADH + H+ <=> Octadecanoyl-[acyl-carrier protein] + NAD+ (R07765, EC 1.3.1.9). Catalysed by enoyl-[acyl-carrier protein] reductase I: fabI_1, fabI_2.
Long-chain fatty acid => Long-chain acyl-CoA. ATP + Long-chain fatty acid + CoA <=> AMP + Diphosphate + Long-chain acyl-CoA (R00390, EC 6.2.1.3). Catalysed by long-chain-fatty-acid---CoA ligase: LTEGF4_02210.

The pathway described above: Fatty acid biosynthesis - Limnohabitans sp. TEGF004
KEGG pathway limt00061
Class: Metabolism > Lipid metabolism

## Modules complete in this genome
beta-Oxidation, acyl-CoA synthesis (M00086)
Fatty acid biosynthesis, elongation (M00083)
